linoleate biosynthesis II (animals) in an organism or community that the file does not name
Subsystem of GCA_003086375-draft (mjrimon/Sulfolobus-panGEM), a genome-scale metabolic model of an organism or community that the file does not name. It holds 33 reactions and 1 gene.

1. Butanoate:CoA ligase (AMP-forming), EC 6.2.1.2, 6.2.1.3
   ATP + CoA + Butyrate => H+ + AMP + PPi + Butyryl-CoA  (cytosol)
   Genes: PVU70604.1
   KEGG R01176; MetaNetX MNXR106852

2. Palmitate:CoA ligase (AMP-forming), EC 6.2.1.2, 6.2.1.3
   ATP + CoA + Palmitate => H+ + AMP + PPi + Palmitoyl-CoA  (cytosol)
   Genes: PVU70604.1
   KEGG R01280; MetaNetX MNXR99153

3. FACOAL140(ISO), EC 6.2.1.2, 6.2.1.3
   ATP + CoA + fa1 => AMP + PPi + fa1coa  (cytosol)
   Genes: PVU70604.1

4. FACOAL150(anteiso), EC 6.2.1.2, 6.2.1.3
   ATP + CoA + fa4 => AMP + PPi + fa4coa  (cytosol)
   Genes: PVU70604.1

5. FACOAL150(ISO), EC 6.2.1.2, 6.2.1.3
   ATP + CoA + fa3 => AMP + PPi + fa3coa  (cytosol)
   Genes: PVU70604.1

6. FACOAL160(ISO), EC 6.2.1.2, 6.2.1.3
   ATP + CoA + fa6 => AMP + PPi + fa6coa  (cytosol)
   Genes: PVU70604.1

7. FACOAL170(anteiso), EC 6.2.1.2, 6.2.1.3
   ATP + CoA + fa12 => AMP + PPi + fa12coa  (cytosol)
   Genes: PVU70604.1

8. FACOAL170(ISO), EC 6.2.1.2, 6.2.1.3
   ATP + CoA + fa11 => AMP + PPi + fa11coa  (cytosol)
   Genes: PVU70604.1

9. acyl-coenzyme A ligase, EC 6.2.1.2, 6.2.1.3
   ATP + CoA + Myristic acid => H+ + AMP + PPi + Myristoyl-CoA  (cytosol)
   Genes: PVU70604.1

10. fatty-acid-CoA ligase (decanoate transport via vectoral Co-A coupling), EC 6.2.1.2, 6.2.1.3
   ATP [cytosol] + CoA [cytosol] + H+ [extracellular space] + Decanoate [extracellular space] => 2 H+ [cytosol] + AMP [cytosol] + PPi [cytosol] + Decanoyl-CoA [cytosol]
   Genes: PVU70604.1

11. fatty-acid-CoA ligase (dodecanoate transport via vectoral Co-A coupling), EC 6.2.1.2, 6.2.1.3
   ATP [cytosol] + CoA [cytosol] + H+ [extracellular space] + ddca [extracellular space] => 2 H+ [cytosol] + AMP [cytosol] + PPi [cytosol] + Lauroyl-CoA [cytosol]
   Genes: PVU70604.1

12. fatty-acid-CoA ligase (tetradecanoate transport via vectoral Co-A coupling), EC 6.2.1.2, 6.2.1.3
   ATP [cytosol] + CoA [cytosol] + H+ [extracellular space] + Myristic acid [extracellular space] => 2 H+ [cytosol] + AMP [cytosol] + PPi [cytosol] + Myristoyl-CoA [cytosol]
   Genes: PVU70604.1

13. fatty-acid-CoA ligase (tetradecenoate transport via vectoral Co-A coupling), EC 6.2.1.2, 6.2.1.3
   ATP [cytosol] + CoA [cytosol] + H+ [extracellular space] + tetradecenoate [extracellular space] => H+ [cytosol] + AMP [cytosol] + PPi [cytosol] + Tetradecenoyl-CoA [cytosol]
   Genes: PVU70604.1

14. fatty-acid-CoA ligase (hexadecanoate transport via vectoral Co-A coupling), EC 6.2.1.2, 6.2.1.3
   ATP [cytosol] + CoA [cytosol] + H+ [extracellular space] + Palmitate [extracellular space] => 2 H+ [cytosol] + AMP [cytosol] + PPi [cytosol] + Palmitoyl-CoA [cytosol]
   Genes: PVU70604.1

15. fatty-acid-CoA ligase (hexadecenoate transport via vectoral Co-A coupling), EC 6.2.1.2, 6.2.1.3
   ATP [cytosol] + CoA [cytosol] + H+ [extracellular space] + hexadecenoate [extracellular space] => H+ [cytosol] + AMP [cytosol] + PPi [cytosol] + Hexadecenoyl-CoA [cytosol]
   Genes: PVU70604.1

16. fatty-acid-CoA ligase (octadecanoate transport via vectoral Co-A coupling), EC 6.2.1.2, 6.2.1.3
   ATP [cytosol] + CoA [cytosol] + H+ [extracellular space] + ocdca [extracellular space] => 2 H+ [cytosol] + AMP [cytosol] + PPi [cytosol] + strcoa [cytosol]
   Genes: PVU70604.1

17. fatty-acid-CoA ligase (octadecenoate transport via vectoral Co-A coupling), EC 6.2.1.2, 6.2.1.3
   ATP [cytosol] + CoA [cytosol] + H+ [extracellular space] + octadecenoate [extracellular space] => H+ [cytosol] + AMP [cytosol] + PPi [cytosol] + Octadecenoyl-CoA [cytosol]
   Genes: PVU70604.1

18. fatty-acid-CoA ligase (hexanoate transport via vectoral Co-A coupling), EC 6.2.1.2, 6.2.1.3
   ATP [cytosol] + CoA [cytosol] + H+ [extracellular space] + Hexanoate [extracellular space] => 2 H+ [cytosol] + AMP [cytosol] + PPi [cytosol] + Hexanoyl-CoA [cytosol]
   Genes: PVU70604.1

19. fatty-acid-CoA ligase (octanoate transport via vectoral Co-A coupling), EC 6.2.1.2, 6.2.1.3
   ATP [cytosol] + CoA [cytosol] + H+ [extracellular space] + octanoate [extracellular space] => 2 H+ [cytosol] + AMP [cytosol] + PPi [cytosol] + Octanoyl-CoA [cytosol]
   Genes: PVU70604.1

20. octanoyl-CoA ligase, EC 6.2.1.2, 6.2.1.3
   ATP + CoA + octanoate => H+ + AMP + PPi + Octanoyl-CoA  (cytosol)
   Genes: PVU70604.1
   MetaNetX MNXR99205

21. fatty-acid--CoA ligase (octadecynoate), EC 6.2.1.2, 6.2.1.3
   ATP + CoA + octadecynoate => AMP + PPi + Octadecynoyl-CoA  (cytosol)
   Genes: PVU70604.1

22. acyl-coenzyme A ligase, EC 6.2.1.2, 6.2.1.3
   ATP + CoA + ocdca => H+ + AMP + PPi + strcoa  (cytosol)
   Genes: PVU70604.1
   MetaNetX MNXR99164

23. acyl-coenzyme A ligase, EC 6.2.1.2, 6.2.1.3
   ATP + CoA + ddca => H+ + AMP + PPi + Lauroyl-CoA  (cytosol)
   Genes: PVU70604.1
   MetaNetX MNXR120051

24. fatty-acid--CoA ligase (decanoate), peroxisomal, EC 6.2.1.2, 6.2.1.3
   ATP + CoA + Decanoate => H+ + AMP + PPi + Decanoyl-CoA  (cytosol)
   Genes: PVU70604.1
   MetaNetX MNXR118203

25. fatty-acid--CoA ligase (Iso-C16:1), EC 6.2.1.2, 6.2.1.3
   ATP + CoA + Fatty acid (Iso-C16:1) <=> H+ + AMP + PPi + Iso-C16:1 CoA  (cytosol)
   Genes: PVU70604.1

26. fatty-acid--CoA ligase (anteiso-C17:1), EC 6.2.1.2, 6.2.1.3
   ATP + CoA + Fatty acid (Anteiso-C17:1) <=> H+ + AMP + PPi + Anteiso-C17:1 CoA  (cytosol)
   Genes: PVU70604.1

27. fatty-acid--CoA ligase (Iso-C17:1), EC 6.2.1.2, 6.2.1.3
   ATP + CoA + Fatty acid (Iso-C17:1) <=> H+ + AMP + PPi + Iso-C17:1 CoA  (cytosol)
   Genes: PVU70604.1

28. fatty-acid--CoA ligase (Iso-C14:0), EC 6.2.1.2, 6.2.1.3
   ATP + CoA + fa1 => AMP + PPi + Iso-C14:0 CoA  (cytosol)
   Genes: PVU70604.1

29. fatty-acid--CoA ligase (anteiso-C15:0), EC 6.2.1.2, 6.2.1.3
   ATP + CoA + fa4 => AMP + PPi + Anteiso-C15:0 CoA  (cytosol)
   Genes: PVU70604.1

30. fatty-acid--CoA ligase (Iso-C15:0), EC 6.2.1.2, 6.2.1.3
   ATP + CoA + fa3 => AMP + PPi + Iso-C15:0 CoA  (cytosol)
   Genes: PVU70604.1

31. fatty-acid--CoA ligase (Iso-C16:0), EC 6.2.1.2, 6.2.1.3
   ATP + CoA + fa6 => AMP + PPi + Iso-C16:0 CoA  (cytosol)
   Genes: PVU70604.1

32. fatty-acid--CoA ligase (Iso-C17:0), EC 6.2.1.2, 6.2.1.3
   ATP + CoA + fa11 => AMP + PPi + Iso-C17:0 CoA  (cytosol)
   Genes: PVU70604.1

33. acyl coa transferase (c18:1(c9)), EC 6.2.1.2, 6.2.1.3
   ATP + CoA + Oleate => H+ + AMP + PPi + cis-octadec-9-enoyl-coa  (cytosol)
   Genes: PVU70604.1
   MetaNetX MNXR122919